One subsystem of Pseudomonas_aeruginosa_BLD15_1_SEED_model (liaochen1988/Source_code_for_Pseudomonas_Metabolomics_Paper), a genome-scale metabolic model of Pseudomonas aeruginosa: 3 reactions and 2 genes.
The model file names no subsystems; reactions are grouped by the subsystem or pathway that their identifiers have in BiGG, VMH, KEGG or MetaCyc, so a group may be only a fragment of its pathway.

1. trans-2-Methyl-5-isopropylhexa-2,5-dienal dehydrogenase, EC 1.2.1.-
   H2O + NAD + trans-2-Methyl-5-isopropylhexa-2,5-dienal <-> NADH + 2 H+ + trans-2-Methyl-5-isopropylhexa-2,5-dienoic acid  (cytosol_0)
   Genes: fig|287.6641.peg.1993

2. cis-2-Methyl-5-isopropylhexa-2,5-dienal dehydrogenase, EC 1.2.1.-
   H2O + NAD + cis-2-Methyl-5-isopropylhexa-2,5-dienal <-> NADH + 2 H+ + cis-2-Methyl-5-isopropylhexa-2,5-dienoic acid  (cytosol_0)
   Genes: fig|287.6641.peg.1993

3. 3-Isopropylbut-3-enoyl-CoA thioesterase, EC 3.1.2.-
   H2O + 3-Isopropylbut-3-enoyl-CoA <-> CoA + 2 H+ + 3-Isopropylbut-3-enoic acid  (cytosol_0)
   Genes: fig|287.6641.peg.1464

Subsystem: Limonene and pinene degradation